Glutathione metabolism in Amazonia massiliensis MS4
Subsystem of AGORA2 Amazonia massiliensis MS4, a genome-scale metabolic model of Amazonia massiliensis MS4, version 2.01. It holds 3 reactions and 6 genes.

reaction | equation | compartment | EC | gene rule | PMID
Alanyl Aminopeptidase (Cys-Gly) | L-cysteinylglycine + H2O -> L-cysteine + Glycine | cytosol | 3.4.11.1, 3.4.11.2, 3.4.11.23, 3.4.13.-, 3.4.13.18 | Amazonia_massiliensis_MS4.RAST.CDS.3462 or Amazonia_massiliensis_MS4.RAST.CDS.3557 or (Amazonia_massiliensis_MS4.RAST.CDS.2908 or Amazonia_massiliensis_MS4.RAST.CDS.3193) or Amazonia_massiliensis_MS4.RAST.CDS.858 | -
Gamma-glutamyltransferase | L-cysteinylglycine + L-glutamate -> Reduced glutathione + H2O | cytosol | 2.3.2.2 | - | -
Glutathione Peroxidase | 2 Reduced glutathione + Hydrogen peroxide -> Oxidized glutathione + 2 H2O | cytosol | 1.11.1.9 | Amazonia_massiliensis_MS4.RAST.CDS.2752 | -

Genes: Amazonia_massiliensis_MS4.RAST.CDS.3462, Amazonia_massiliensis_MS4.RAST.CDS.3557, Amazonia_massiliensis_MS4.RAST.CDS.2908, Amazonia_massiliensis_MS4.RAST.CDS.3193, Amazonia_massiliensis_MS4.RAST.CDS.858, Amazonia_massiliensis_MS4.RAST.CDS.2752